Pathway: Aminoacyl-tRNA biosynthesis - Bacillus velezensis UCMB5036
KEGG pathway baml00970
Organism: Bacillus velezensis UCMB5036 (Prokaryotes > Bacteria > Bacilli > Bacillus)
Genes are placed on KEGG's reference pathway by orthology. The organism may not use every step.
Class: Genetic Information Processing > Translation

## Reactions
- L-Tyrosine => L-Tyrosyl-tRNA(Tyr). ATP + L-Tyrosine + tRNA(Tyr) <=> AMP + Diphosphate + L-Tyrosyl-tRNA(Tyr) (R02918, EC 6.1.1.1). Catalysed by tyrosyl-tRNA synthetase: tyrS1 (BAM5036_2617).
- L-Alanine => L-Alanyl-tRNA. ATP + L-Alanine + tRNA(Ala) <=> AMP + Diphosphate + L-Alanyl-tRNA (R03038, EC 6.1.1.7). Catalysed by alanyl-tRNA synthetase: alaS (BAM5036_2392).
- L-Arginine => L-Arginyl-tRNA(Arg). ATP + L-Arginine + tRNA(Arg) <=> AMP + Diphosphate + L-Arginyl-tRNA(Arg) (R03646, EC 6.1.1.19). Catalysed by arginyl-tRNA synthetase: argS (BAM5036_3378).
- L-Asparagine => L-Asparaginyl-tRNA(Asn). ATP + L-Asparagine + tRNA(Asn) <=> AMP + Diphosphate + L-Asparaginyl-tRNA(Asn) (R03648, EC 6.1.1.22). Catalysed by asparaginyl-tRNA synthetase: asnS (BAM5036_1978).
- L-Asparaginyl-tRNA(Asn) => L-Aspartyl-tRNA(Asn). L-Asparaginyl-tRNA(Asn) + L-Glutamate + Orthophosphate + ADP <=> L-Aspartyl-tRNA(Asn) + L-Glutamine + ATP + H2O (R04212, EC 6.3.5.6). Catalysed by aspartyl-tRNA(Asn)/glutamyl-tRNA(Gln) amidotransferase subunit A: gatA (BAM5036_0629); aspartyl-tRNA(Asn)/glutamyl-tRNA(Gln) amidotransferase subunit B: gatB (BAM5036_0630); aspartyl-tRNA(Asn)/glutamyl-tRNA(Gln) amidotransferase subunit C: gatC (BAM5036_0628).
- L-Cysteine => L-Cysteinyl-tRNA(Cys). ATP + L-Cysteine + tRNA(Cys) <=> AMP + Diphosphate + L-Cysteinyl-tRNA(Cys) (R03650, EC 6.1.1.16). Catalysed by cysteinyl-tRNA synthetase: cysS (BAM5036_0098).
- L-Glutamate => L-Glutamyl-tRNA(Gln). ATP + L-Glutamate + tRNA(Gln) <=> AMP + Diphosphate + L-Glutamyl-tRNA(Gln) (R03651, EC 6.1.1.24). Catalysed by nondiscriminating glutamyl-tRNA synthetase: gltX (BAM5036_0096).
- Glutaminyl-tRNA => L-Glutamyl-tRNA(Gln). Glutaminyl-tRNA + L-Glutamate + Orthophosphate + ADP <=> L-Glutamyl-tRNA(Gln) + L-Glutamine + ATP + H2O (R03905, EC 6.3.5.7). Catalysed by aspartyl-tRNA(Asn)/glutamyl-tRNA(Gln) amidotransferase subunit A: gatA; aspartyl-tRNA(Asn)/glutamyl-tRNA(Gln) amidotransferase subunit B: gatB; aspartyl-tRNA(Asn)/glutamyl-tRNA(Gln) amidotransferase subunit C: gatC.
- Glycine => Glycyl-tRNA(Gly). ATP + Glycine + tRNA(Gly) <=> AMP + Diphosphate + Glycyl-tRNA(Gly) (R03654, EC 6.1.1.14). Catalysed by glycyl-tRNA synthetase alpha chain: glyQ (BAM5036_2276); glycyl-tRNA synthetase beta chain: glyS (BAM5036_2275).
- L-Histidine => L-Histidyl-tRNA(His). ATP + L-Histidine + tRNA(His) <=> AMP + Diphosphate + L-Histidyl-tRNA(His) (R03655, EC 6.1.1.21). Catalysed by histidyl-tRNA synthetase: hisS (BAM5036_2408).
- L-Isoleucine => L-Isoleucyl-tRNA(Ile). ATP + L-Isoleucine + tRNA(Ile) <=> AMP + Diphosphate + L-Isoleucyl-tRNA(Ile) (R03656, EC 6.1.1.5). Catalysed by isoleucyl-tRNA synthetase: ileS (BAM5036_1462).
- L-Leucine => L-Leucyl-tRNA. ATP + L-Leucine + tRNA(Leu) <=> AMP + Diphosphate + L-Leucyl-tRNA (R03657, EC 6.1.1.4). Catalysed by leucyl-tRNA synthetase: leuS (BAM5036_2664).
- L-Lysine => L-Lysyl-tRNA. ATP + L-Lysine + tRNA(Lys) <=> AMP + Diphosphate + L-Lysyl-tRNA (R03658, EC 6.1.1.6). Catalysed by lysyl-tRNA synthetase, class II: lysS (BAM5036_0085).
- L-Methionine => L-Methionyl-tRNA. ATP + L-Methionine + tRNA(Met) <=> AMP + Diphosphate + L-Methionyl-tRNA (R03659, EC 6.1.1.10). Catalysed by methionyl-tRNA synthetase: metS (BAM5036_0041).
- L-Methionyl-tRNA + 10-Formyltetrahydrofolate <=> Tetrahydrofolate + N-Formylmethionyl-tRNA (R03940, EC 2.1.2.9). Catalysed by methionyl-tRNA formyltransferase: fmt (BAM5036_1492).
- L-Phenylalanine => L-Phenylalanyl-tRNA(Phe). ATP + L-Phenylalanine + tRNA(Phe) <=> AMP + Diphosphate + L-Phenylalanyl-tRNA(Phe) (R03660, EC 6.1.1.20). Catalysed by phenylalanyl-tRNA synthetase alpha chain: pheS (BAM5036_2511); phenylalanyl-tRNA synthetase beta chain: pheT (BAM5036_2510).
- L-Proline => L-Prolyl-tRNA(Pro). ATP + L-Proline + tRNA(Pro) <=> AMP + Diphosphate + L-Prolyl-tRNA(Pro) (R03661, EC 6.1.1.15). Catalysed by prolyl-tRNA synthetase: proS (BAM5036_1578).
- L-Serine => L-Seryl-tRNA(Ser). ATP + L-Serine + tRNA(Ser) <=> AMP + Diphosphate + L-Seryl-tRNA(Ser) (R03662, EC 6.1.1.11). Catalysed by seryl-tRNA synthetase: serS (BAM5036_0014).
- L-Threonine => L-Threonyl-tRNA(Thr). ATP + L-Threonine + tRNA(Thr) <=> AMP + Diphosphate + L-Threonyl-tRNA(Thr) (R03663, EC 6.1.1.3). Catalysed by threonyl-tRNA synthetase: thrS (BAM5036_2539).
- L-Tryptophan => L-Tryptophanyl-tRNA(Trp). ATP + L-Tryptophan + tRNA(Trp) <=> AMP + Diphosphate + L-Tryptophanyl-tRNA(Trp) (R03664, EC 6.1.1.2). Catalysed by tryptophanyl-tRNA synthetase: trpS (BAM5036_1042).
- L-Valine => L-Valyl-tRNA(Val). ATP + L-Valine + tRNA(Val) <=> AMP + Diphosphate + L-Valyl-tRNA(Val) (R03665, EC 6.1.1.9). Catalysed by valyl-tRNA synthetase: valS (BAM5036_2455).
- L-Aspartate => L-Aspartyl-tRNA(Asp). tRNA(Asp) + L-Aspartate + ATP <=> L-Aspartyl-tRNA(Asp) + Diphosphate + AMP (R05577, EC 6.1.1.12). Catalysed by aspartyl-tRNA synthetase: aspS (BAM5036_2407).
- L-Glutamate => L-Glutamyl-tRNA(Glu). tRNA(Glu) + L-Glutamate + ATP <=> L-Glutamyl-tRNA(Glu) + Diphosphate + AMP (R05578, EC 6.1.1.24). Catalysed by nondiscriminating glutamyl-tRNA synthetase: gltX.
- L-Serine => L-Seryl-tRNA(Sec). ATP + L-Serine + tRNA(Sec) <=> AMP + Diphosphate + L-Seryl-tRNA(Sec) (R08218, EC 6.1.1.11). Catalysed by seryl-tRNA synthetase: serS.

## Other genes on the map
- BAM5036_tRNA12: tRNA-Ala [K14218]
- BAM5036_tRNA65: tRNA-Ala [K14218]
- BAM5036_tRNA22: tRNA-Ala [K14218]
- BAM5036_tRNA18: tRNA-Ala [K14218]
- BAM5036_tRNA74: tRNA-Ala [K14218]
- BAM5036_tRNA63: tRNA-Ala [K14218]
- BAM5036_tRNA10: tRNA-Arg [K14219]
- BAM5036_tRNA72: tRNA-Arg [K14219]
- BAM5036_tRNA16: tRNA-Arg [K14219]
- BAM5036_tRNA35: tRNA-Arg [K14219]
- BAM5036_tRNA88: tRNA-Arg [K14219]
- BAM5036_tRNA87: tRNA-Arg [K14219]
- BAM5036_tRNA89: tRNA-Arg [K14219]
- BAM5036_tRNA62: tRNA-Arg [K14219]
- BAM5036_tRNA28: tRNA-Asn [K14220]
- BAM5036_tRNA84: tRNA-Asn [K14220]
- BAM5036_tRNA39: tRNA-Asn [K14220]
- BAM5036_tRNA13: tRNA-Asn [K14220]
- BAM5036_tRNA38: tRNA-Asp [K14221]
- BAM5036_tRNA79: tRNA-Asp [K14221]
- BAM5036_tRNA44: tRNA-Asp [K14221]
- BAM5036_tRNA60: tRNA-Asp [K14221]
- BAM5036_tRNA52: tRNA-Cys [K14222]
- BAM5036_tRNA27: tRNA-Gln [K14223]
- BAM5036_tRNA31: tRNA-Gln [K14223]
- BAM5036_tRNA50: tRNA-Gln [K14223]
- BAM5036_tRNA57: tRNA-Gln [K14223]
- BAM5036_tRNA86: tRNA-Glu [K14224]
- BAM5036_tRNA3: tRNA-Glu [K14224]
- BAM5036_tRNA41: tRNA-Glu [K14224]
- BAM5036_tRNA30: tRNA-Glu [K14224]
- BAM5036_tRNA23: tRNA-Glu [K14224]
- BAM5036_tRNA59: tRNA-Glu [K14224]
- BAM5036_tRNA8: tRNA-Gly [K14225]
- BAM5036_tRNA15: tRNA-Gly [K14225]
- BAM5036_tRNA70: tRNA-Gly [K14225]
- BAM5036_tRNA51: tRNA-Gly [K14225]
- BAM5036_tRNA36: tRNA-Gly [K14225]
- BAM5036_tRNA55: tRNA-Gly [K14225]
- BAM5036_tRNA82: tRNA-Gly [K14225]
- BAM5036_tRNA49: tRNA-His [K14226]
- BAM5036_tRNA81: tRNA-His [K14226]
- BAM5036_tRNA21: tRNA-Ile [K14227]
- BAM5036_tRNA64: tRNA-Ile [K14227]
- BAM5036_tRNA83: tRNA-Ile [K14227]
- BAM5036_tRNA69: tRNA-Leu [K14228]
- BAM5036_tRNA33: tRNA-Leu [K14228]
- BAM5036_tRNA7: tRNA-Leu [K14228]
- BAM5036_tRNA34: tRNA-Leu [K14228]
- BAM5036_tRNA53: tRNA-Leu [K14228]
- BAM5036_tRNA9: tRNA-Leu [K14228]
- BAM5036_tRNA71: tRNA-Leu [K14228]
- BAM5036_tRNA54: tRNA-Leu [K14228]
- BAM5036_tRNA32: tRNA-Lys [K14229]
- BAM5036_tRNA6: tRNA-Lys [K14229]
- BAM5036_tRNA58: tRNA-Lys [K14229]
- BAM5036_tRNA68: tRNA-Lys [K14229]
- BAM5036_tRNA37: tRNA-Met [K14230]
- BAM5036_tRNA43: tRNA-Met [K14230]
- BAM5036_tRNA78: tRNA-Met [K14230]
- BAM5036_tRNA19: tRNA-Met [K14230]
- BAM5036_tRNA75: tRNA-Met [K14230]
- BAM5036_tRNA2: tRNA-Met [K14230]
- BAM5036_tRNA76: tRNA-Met [K14230]
- BAM5036_tRNA20: tRNA-Met [K14230]
- BAM5036_tRNA45: tRNA-Phe [K14231]
- BAM5036_tRNA80: tRNA-Phe [K14231]
- BAM5036_tRNA61: tRNA-Phe [K14231]
- BAM5036_tRNA11: tRNA-Pro [K14232]
- BAM5036_tRNA17: tRNA-Pro [K14232]
- BAM5036_tRNA73: tRNA-Pro [K14232]
- BAM5036_tRNA40: tRNA-Ser [K14233]
- BAM5036_tRNA1: tRNA-Ser [K14233]
- BAM5036_tRNA77: tRNA-Ser [K14233]
- BAM5036_tRNA85: tRNA-Ser [K14233]
- BAM5036_tRNA29: tRNA-Ser [K14233]
- BAM5036_tRNA46: tRNA-Thr [K14234]
- BAM5036_tRNA25: tRNA-Thr [K14234]
- BAM5036_tRNA5: tRNA-Thr [K14234]
- BAM5036_tRNA67: tRNA-Thr [K14234]
- BAM5036_tRNA14: tRNA-Thr [K14234]
- BAM5036_tRNA48: tRNA-Trp [K14235]
- BAM5036_tRNA26: tRNA-Tyr [K14236]
- BAM5036_tRNA47: tRNA-Tyr [K14236]
- BAM5036_tRNA56: tRNA-Val [K14237]
- BAM5036_tRNA24: tRNA-Val [K14237]
- BAM5036_tRNA66: tRNA-Val [K14237]
- BAM5036_tRNA4: tRNA-Val [K14237]
- BAM5036_tRNA42: tRNA-Val [K14237]
